D-Alanine metabolism in Streptococcus mutans serotype c (strain ATCC 700610 / UA159)
Subsystem of Path2Models BMID000000141469, a genome-scale metabolic model of Streptococcus mutans serotype c (strain ATCC 700610 / UA159). It holds 3 reactions and 8 genes.
The model assigns no subsystems; reactions are grouped by the KEGG pathway of their KEGG reaction, so a group may be only a fragment of its pathway. Arrows are two-way because the pipeline did not curate directions.

- H(+) + D-alanyl-D-alanine + ADP + phosphate <=> 2 D-alanine zwitterion + ATP in the intracellular. D-alanine:D-alanine ligase (ADP-forming) (EC 6.3.2.4), encoded by SMU_599 or MetaCyc_GC7Z_588_MONOMER.
- D-alanine zwitterion <=> L-alanine zwitterion in the intracellular. alanine racemase (EC 5.1.1.1), encoded by SMU_1834 or MetaCyc_GC7Z_1736_MONOMER.
- H(+) + diphosphate(3-) + AMP + O-D-alanyl-poly(ribitol phosphate) <=> D-alanine zwitterion + poly(ribitol phosphate) + ATP in the intracellular. D-Alanine:poly(ribitol phosphate) ligase (AMP-forming) (EC 6.1.1.13), encoded by SMU_1689 or SMU_1691 or MetaCyc_GC7Z_1581_MONOMER or MetaCyc_GC7Z_1583_MONOMER.